Biosynthesis of secondary metabolites - Naumovozyma dairenensis (part 1 of 3)
KEGG pathway ndi01110
Organism: Naumovozyma dairenensis (Eukaryotes > Fungi > Ascomycetes > Saccharomycetes)
Projected from a reference pathway through KEGG orthologs, so not all of it need apply to this organism.
Class: Pathway map

## Ergocalciferol biosynthesis, FPP => ergosterol/ergocalciferol (module M00102, complete in this genome)
(1) trans,trans-Farnesyl diphosphate <=> Presqualene diphosphate. 2 trans,trans-Farnesyl diphosphate <=> Diphosphate + Presqualene diphosphate (R00702, EC 2.5.1.21). Catalysed by farnesyl-diphosphate farnesyltransferase: NDAI0K00290 (NDAI_0K00290).
(2) Presqualene diphosphate <=> Squalene. Presqualene diphosphate + NADPH + H+ <=> Diphosphate + Squalene + NADP+ (R02872, EC 2.5.1.21). Catalysed by farnesyl-diphosphate farnesyltransferase: NDAI0K00290.
(3) Squalene <=> (S)-2,3-Epoxysqualene. Squalene + Oxygen + [Reduced NADPH---hemoprotein reductase] <=> (S)-2,3-Epoxysqualene + [Oxidized NADPH---hemoprotein reductase] + H2O (R02874, EC 1.14.14.17). Catalysed by squalene monooxygenase: NDAI0D01990 (NDAI_0D01990).
(4) (S)-2,3-Epoxysqualene <=> Lanosterol (R03199, EC 5.4.99.7). Catalysed by lanosterol synthase: NDAI0C01970 (NDAI_0C01970).
(5) Lanosterol <=> 4,4-Dimethyl-5alpha-cholesta-8,14,24-trien-3beta-ol. Lanosterol + 3 [Reduced NADPH---hemoprotein reductase] + 3 Oxygen <=> 4,4-Dimethyl-5alpha-cholesta-8,14,24-trien-3beta-ol + Formate + 3 [Oxidized NADPH---hemoprotein reductase] + 4 H2O (R05640, EC 1.14.14.154). Catalysed by sterol 14alpha-demethylase: NDAI0F01100 (NDAI_0F01100).
(6) 4,4-Dimethyl-5alpha-cholesta-8,14,24-trien-3beta-ol <=> 14-Demethyllanosterol. 14-Demethyllanosterol + NADP+ <=> 4,4-Dimethyl-5alpha-cholesta-8,14,24-trien-3beta-ol + NADPH + H+ (R05639, EC 1.3.1.70). Catalysed by Delta14-sterol reductase: NDAI0A07170 (NDAI_0A07170).
(7) 14-Demethyllanosterol <=> 4alpha-Methylzymosterol-4-carboxylate. 14-Demethyllanosterol + 6 Ferrocytochrome b5 + 3 Oxygen + 6 H+ <=> 4alpha-Methylzymosterol-4-carboxylate + 6 Ferricytochrome b5 + 4 H2O (R07509, EC 1.14.18.9). Catalysed by methylsterol monooxygenase: NDAI0D04170 (NDAI_0D04170), NDAI0D04450 (NDAI_0D04450).
(8) 4alpha-Methylzymosterol-4-carboxylate <=> 3-Keto-4-methylzymosterol. 4alpha-Methylzymosterol-4-carboxylate + NADP+ <=> 3-Keto-4-methylzymosterol + NADPH + H+ + CO2 (R07494, EC 1.1.1.170). Catalysed by sterol-4alpha-carboxylate 3-dehydrogenase (decarboxylating): NDAI0K02600 (NDAI_0K02600).
(9) 3-Keto-4-methylzymosterol <=> 4alpha-Methylzymosterol. 3-Keto-4-methylzymosterol + NADPH + H+ <=> 4alpha-Methylzymosterol + NADP+ (R07495, EC 1.1.1.270). Catalysed by 3-keto steroid reductase: NDAI0B02550 (NDAI_0B02550), NDAI0J01100 (NDAI_0J01100).
(10) 4alpha-Methylzymosterol <=> 4alpha-Carboxy-5alpha-cholesta-8,24-dien-3beta-ol. 4alpha-Methylzymosterol + 6 Ferrocytochrome b5 + 3 Oxygen + 6 H+ <=> 4alpha-Carboxy-5alpha-cholesta-8,24-dien-3beta-ol + 6 Ferricytochrome b5 + 4 H2O (R12403, EC 1.14.18.9). Catalysed by methylsterol monooxygenase: NDAI0D04170, NDAI0D04450.
(11) 4alpha-Carboxy-5alpha-cholesta-8,24-dien-3beta-ol <=> Zymosterone. 4alpha-Carboxy-5alpha-cholesta-8,24-dien-3beta-ol + NADP+ <=> Zymosterone + NADPH + H+ + CO2 (R12404, EC 1.1.1.170). Catalysed by sterol-4alpha-carboxylate 3-dehydrogenase (decarboxylating): NDAI0K02600.
(12) Zymosterone <=> Zymosterol. Zymosterone + NADPH + H+ <=> Zymosterol + NADP+ (R12405, EC 1.1.1.270). Catalysed by 3-keto steroid reductase: NDAI0B02550, NDAI0J01100.
(13) Zymosterol <=> Fecosterol. S-Adenosyl-L-methionine + Zymosterol <=> S-Adenosyl-L-homocysteine + Fecosterol (R04427, EC 2.1.1.41). Catalysed by sterol 24-C-methyltransferase: NDAI0C01050 (NDAI_0C01050).
(14) Fecosterol <=> Episterol (R07497). Catalysed by C-8 sterol isomerase: NDAI0I00620 (NDAI_0I00620).
(15) Episterol <=> 5-Dehydroepisterol. Episterol + 2 Ferrocytochrome b5 + Oxygen + 2 H+ <=> 5-Dehydroepisterol + 2 Ferricytochrome b5 + 2 H2O (R07491, EC 1.14.19.20). Catalysed by Delta7-sterol 5-desaturase: NDAI0C06430 (NDAI_0C06430).
(16) 5-Dehydroepisterol <=> Ergosta-5,7,22,24(28)-tetraen-3beta-ol. 5-Dehydroepisterol + NADPH + H+ + Oxygen <=> Ergosta-5,7,22,24(28)-tetraen-3beta-ol + NADP+ + 2 H2O (R07506, EC 1.14.19.41). Catalysed by sterol 22-desaturase: NDAI0B01560 (NDAI_0B01560).
(17) Ergosta-5,7,22,24(28)-tetraen-3beta-ol <=> Ergosterol. Ergosterol + NADP+ <=> Ergosta-5,7,22,24(28)-tetraen-3beta-ol + NADPH + H+ (R05641, EC 1.3.1.71). Catalysed by Delta24(24(1))-sterol reductase: NDAI0A03360 (NDAI_0A03360).
(18) Ergosterol => Vitamin D2. Ergosterol + hn <=> Vitamin D2 (R03677). Non-enzymatic.

## Valine/isoleucine biosynthesis, pyruvate => valine / 2-oxobutanoate => isoleucine (module M00019, complete in this genome)
(1) Pyruvate <=> (S)-2-Acetolactate. (S)-2-Acetolactate + CO2 <=> 2 Pyruvate (R00226, EC 2.2.1.6). Catalysed by acetolactate synthase I/II/III large subunit: NDAI0E02050 (NDAI_0E02050), NDAI0H02380 (NDAI_0H02380); acetolactate synthase I/III small subunit: NDAI0G04170 (NDAI_0G04170).
(2) (S)-2-Acetolactate <=> 3-Hydroxy-3-methyl-2-oxobutanoic acid (R05071, EC 1.1.1.86). Catalysed by ketol-acid reductoisomerase: NDAI0J01890 (NDAI_0J01890).
(3) 3-Hydroxy-3-methyl-2-oxobutanoic acid <=> (R)-2,3-Dihydroxy-3-methylbutanoate. (R)-2,3-Dihydroxy-3-methylbutanoate + NADP+ <=> 3-Hydroxy-3-methyl-2-oxobutanoic acid + NADPH + H+ (R04440, EC 1.1.1.86). Catalysed by ketol-acid reductoisomerase: NDAI0J01890.
  Alternative to steps 2-3: (S)-2-Acetolactate => (R)-2,3-Dihydroxy-3-methylbutanoate. (R)-2,3-Dihydroxy-3-methylbutanoate + NADP+ <=> (S)-2-Acetolactate + NADPH + H+ (R04439, EC 1.1.1.86). Catalysed by ketol-acid reductoisomerase: NDAI0J01890.
(4) (R)-2,3-Dihydroxy-3-methylbutanoate <=> 3-Methyl-2-oxobutanoic acid. (R)-2,3-Dihydroxy-3-methylbutanoate <=> 3-Methyl-2-oxobutanoic acid + H2O (R04441, EC 4.2.1.9). Catalysed by dihydroxy-acid dehydratase: NDAI0C02870 (NDAI_0C02870).
(5) 3-Methyl-2-oxobutanoic acid <=> L-Valine. L-Valine + 2-Oxoglutarate <=> 3-Methyl-2-oxobutanoic acid + L-Glutamate (R01214, EC 2.6.1.42). Catalysed by branched-chain amino acid aminotransferase: NDAI0D03470 (NDAI_0D03470), NDAI0J02960 (NDAI_0J02960).
(6) New starting compound: 2-Oxobutanoate <=> (S)-2-Aceto-2-hydroxybutanoate. Pyruvate + 2-Oxobutanoate <=> (S)-2-Aceto-2-hydroxybutanoate + CO2 (R08648, EC 2.2.1.6). Catalysed by acetolactate synthase I/II/III large subunit: NDAI0E02050, NDAI0H02380; acetolactate synthase I/III small subunit: NDAI0G04170.
(7) (S)-2-Aceto-2-hydroxybutanoate <=> (R)-3-Hydroxy-3-methyl-2-oxopentanoate (R05069, EC 1.1.1.86). Catalysed by ketol-acid reductoisomerase: NDAI0J01890.
(8) (R)-3-Hydroxy-3-methyl-2-oxopentanoate <=> (R)-2,3-Dihydroxy-3-methylpentanoate. (R)-2,3-Dihydroxy-3-methylpentanoate + NADP+ <=> (R)-3-Hydroxy-3-methyl-2-oxopentanoate + NADPH + H+ (R05068, EC 1.1.1.86). Catalysed by ketol-acid reductoisomerase: NDAI0J01890.
(9) (R)-2,3-Dihydroxy-3-methylpentanoate <=> (S)-3-Methyl-2-oxopentanoic acid. (R)-2,3-Dihydroxy-3-methylpentanoate <=> (S)-3-Methyl-2-oxopentanoic acid + H2O (R05070, EC 4.2.1.9). Catalysed by dihydroxy-acid dehydratase: NDAI0C02870.
(10) (S)-3-Methyl-2-oxopentanoic acid <=> L-Isoleucine. L-Isoleucine + 2-Oxoglutarate <=> (S)-3-Methyl-2-oxopentanoic acid + L-Glutamate (R02199, EC 2.6.1.42). Catalysed by branched-chain amino acid aminotransferase: NDAI0D03470, NDAI0J02960.

## Histidine biosynthesis, PRPP => histidine (module M00026, complete in this genome)
(1) 5-Phospho-alpha-D-ribose 1-diphosphate <=> 1-(5-Phospho-D-ribosyl)-ATP. 1-(5-Phospho-D-ribosyl)-ATP + Diphosphate <=> ATP + 5-Phospho-alpha-D-ribose 1-diphosphate (R01071, EC 2.4.2.17). Catalysed by ATP phosphoribosyltransferase: NDAI0E04340 (NDAI_0E04340).
(2) 1-(5-Phospho-D-ribosyl)-ATP <=> Phosphoribosyl-AMP. 1-(5-Phospho-D-ribosyl)-ATP + H2O <=> Phosphoribosyl-AMP + Diphosphate (R04035, EC 3.6.1.31). Catalysed by phosphoribosyl-ATP pyrophosphohydrolase / phosphoribosyl-AMP cyclohydrolase / histidinol dehydrogenase: NDAI0A00450 (NDAI_0A00450).
(3) Phosphoribosyl-AMP <=> 5-(5-Phospho-D-ribosylaminoformimino)-1-(5-phosphoribosyl)-imidazole-4-carboxamide. Phosphoribosyl-AMP + H2O <=> 5-(5-Phospho-D-ribosylaminoformimino)-1-(5-phosphoribosyl)-imidazole-4-carboxamide (R04037, EC 3.5.4.19). Catalysed by phosphoribosyl-ATP pyrophosphohydrolase / phosphoribosyl-AMP cyclohydrolase / histidinol dehydrogenase: NDAI0A00450.
(4) 5-(5-Phospho-D-ribosylaminoformimino)-1-(5-phosphoribosyl)-imidazole-4-carboxamide <=> N-(5'-Phospho-D-1'-ribulosylformimino)-5-amino-1-(5''-phospho-D-ribosyl)-4-imidazolecarboxamide (R04640, EC 5.3.1.16). Catalysed by phosphoribosylformimino-5-aminoimidazole carboxamide ribotide isomerase: NDAI0B01770 (NDAI_0B01770).
(5) N-(5'-Phospho-D-1'-ribulosylformimino)-5-amino-1-(5''-phospho-D-ribosyl)-4-imidazolecarboxamide <=> D-erythro-1-(Imidazol-4-yl)glycerol 3-phosphate. N-(5'-Phospho-D-1'-ribulosylformimino)-5-amino-1-(5''-phospho-D-ribosyl)-4-imidazolecarboxamide + L-Glutamine <=> D-erythro-1-(Imidazol-4-yl)glycerol 3-phosphate + 1-(5'-Phosphoribosyl)-5-amino-4-imidazolecarboxamide + L-Glutamate (R04558, EC 4.3.2.10). Catalysed by imidazole glycerol-phosphate synthase: NDAI0F02140 (NDAI_0F02140).
(6) D-erythro-1-(Imidazol-4-yl)glycerol 3-phosphate <=> 3-(Imidazol-4-yl)-2-oxopropyl phosphate. D-erythro-1-(Imidazol-4-yl)glycerol 3-phosphate <=> 3-(Imidazol-4-yl)-2-oxopropyl phosphate + H2O (R03457, EC 4.2.1.19). Catalysed by imidazoleglycerol-phosphate dehydratase: NDAI0E01600 (NDAI_0E01600).
(7) 3-(Imidazol-4-yl)-2-oxopropyl phosphate <=> L-Histidinol phosphate. L-Histidinol phosphate + 2-Oxoglutarate <=> 3-(Imidazol-4-yl)-2-oxopropyl phosphate + L-Glutamate (R03243, EC 2.6.1.9). Catalysed by histidinol-phosphate aminotransferase: NDAI0B03730 (NDAI_0B03730).
(8) L-Histidinol phosphate <=> L-Histidinol. L-Histidinol phosphate + H2O <=> L-Histidinol + Orthophosphate (R03013, EC 3.1.3.15). Catalysed by histidinol-phosphatase (PHP family): NDAI0B04590 (NDAI_0B04590).
(9) L-Histidinol <=> L-Histidinal. L-Histidinol + NAD+ <=> L-Histidinal + NADH + H+ (R03012, EC 1.1.1.23). Catalysed by phosphoribosyl-ATP pyrophosphohydrolase / phosphoribosyl-AMP cyclohydrolase / histidinol dehydrogenase: NDAI0A00450.
(10) L-Histidinal <=> L-Histidine. L-Histidinal + H2O + NAD+ <=> L-Histidine + NADH + H+ (R01163, EC 1.1.1.23). Catalysed by phosphoribosyl-ATP pyrophosphohydrolase / phosphoribosyl-AMP cyclohydrolase / histidinol dehydrogenase: NDAI0A00450.

## Heme biosynthesis, animals and fungi, glycine => heme (module M00868, complete in this genome)
(1) Glycine <=> 5-Aminolevulinate. Succinyl-CoA + Glycine <=> 5-Aminolevulinate + CoA + CO2 (R00830, EC 2.3.1.37). Catalysed by 5-aminolevulinate synthase: NDAI0C05010 (NDAI_0C05010).
(2) 5-Aminolevulinate <=> Porphobilinogen. 2 5-Aminolevulinate <=> Porphobilinogen + 2 H2O (R00036, EC 4.2.1.24). Catalysed by porphobilinogen synthase: NDAI0D03830 (NDAI_0D03830).
(3) Porphobilinogen <=> Hydroxymethylbilane. 4 Porphobilinogen + H2O <=> Hydroxymethylbilane + 4 Ammonia (R00084, EC 2.5.1.61). Catalysed by hydroxymethylbilane synthase: NDAI0E03290 (NDAI_0E03290).
(4) Hydroxymethylbilane <=> Uroporphyrinogen III. Hydroxymethylbilane <=> Uroporphyrinogen III + H2O (R03165, EC 4.2.1.75). Catalysed by uroporphyrinogen-III synthase: NDAI0E00840 (NDAI_0E00840).
(5) Uroporphyrinogen III <=> Coproporphyrinogen III. Uroporphyrinogen III <=> Coproporphyrinogen III + 4 CO2 (R03197, EC 4.1.1.37). Catalysed by uroporphyrinogen decarboxylase: NDAI0A05610 (NDAI_0A05610).
(6) Coproporphyrinogen III <=> Protoporphyrinogen IX. Coproporphyrinogen III + Oxygen <=> Protoporphyrinogen IX + 2 CO2 + 2 H2O (R03220, EC 1.3.3.3). Catalysed by coproporphyrinogen III oxidase: NDAI0A05640 (NDAI_0A05640).
(7) Protoporphyrinogen IX <=> Protoporphyrin. Protoporphyrinogen IX + 3 Oxygen <=> Protoporphyrin + 3 Hydrogen peroxide (R03222, EC 1.3.3.4). Catalysed by protoporphyrinogen/coproporphyrinogen III oxidase: NDAI0E03610 (NDAI_0E03610).
(8) Protoporphyrin <=> Heme. Protoporphyrin + Fe2+ <=> Heme + 2 H+ (R00310, EC 4.98.1.1). Catalysed by protoporphyrin/coproporphyrin ferrochelatase: NDAI0K02670 (NDAI_0K02670).

## Shikimate pathway, phosphoenolpyruvate + erythrose-4P => chorismate (module M00022, complete in this genome)
(1) Phosphoenolpyruvate + D-Erythrose 4-phosphate <=> 2-Dehydro-3-deoxy-D-arabino-heptonate 7-phosphate. Phosphoenolpyruvate + D-Erythrose 4-phosphate + H2O <=> 2-Dehydro-3-deoxy-D-arabino-heptonate 7-phosphate + Orthophosphate (R01826, EC 2.5.1.54). Catalysed by 3-deoxy-7-phosphoheptulonate synthase: NDAI0A05730 (NDAI_0A05730), NDAI0F02150 (NDAI_0F02150).
(2) 2-Dehydro-3-deoxy-D-arabino-heptonate 7-phosphate <=> 3-Dehydroquinate. 2-Dehydro-3-deoxy-D-arabino-heptonate 7-phosphate <=> 3-Dehydroquinate + Orthophosphate (R03083, EC 4.2.3.4). Catalysed by pentafunctional AROM polypeptide: NDAI0B02540 (NDAI_0B02540).
(3) 3-Dehydroquinate <=> 3-Dehydroshikimate. 3-Dehydroquinate <=> 3-Dehydroshikimate + H2O (R03084, EC 4.2.1.10). Catalysed by pentafunctional AROM polypeptide: NDAI0B02540.
(4) 3-Dehydroshikimate <=> Shikimate. Shikimate + NADP+ <=> 3-Dehydroshikimate + NADPH + H+ (R02413, EC 1.1.1.25). Catalysed by pentafunctional AROM polypeptide: NDAI0B02540.
(5) Shikimate <=> Shikimate 3-phosphate. ATP + Shikimate <=> ADP + Shikimate 3-phosphate (R02412, EC 2.7.1.71). Catalysed by pentafunctional AROM polypeptide: NDAI0B02540.
(6) Shikimate 3-phosphate <=> 5-O-(1-Carboxyvinyl)-3-phosphoshikimate. Phosphoenolpyruvate + Shikimate 3-phosphate <=> Orthophosphate + 5-O-(1-Carboxyvinyl)-3-phosphoshikimate (R03460, EC 2.5.1.19). Catalysed by pentafunctional AROM polypeptide: NDAI0B02540.
(7) 5-O-(1-Carboxyvinyl)-3-phosphoshikimate <=> Chorismate. 5-O-(1-Carboxyvinyl)-3-phosphoshikimate <=> Chorismate + Orthophosphate (R01714, EC 4.2.3.5). Catalysed by chorismate synthase: NDAI0H03370 (NDAI_0H03370).

## C5 isoprenoid biosynthesis, mevalonate pathway (module M00095, complete in this genome)
(1) Acetyl-CoA <=> Acetoacetyl-CoA. 2 Acetyl-CoA <=> CoA + Acetoacetyl-CoA (R00238, EC 2.3.1.16, 2.3.1.9). Catalysed by acetyl-CoA C-acetyltransferase: NDAI0E03200 (NDAI_0E03200); acetyl-CoA acyltransferase 1: NDAI0C02520 (NDAI_0C02520).
(2) Acetoacetyl-CoA + Acetyl-CoA <=> (S)-3-Hydroxy-3-methylglutaryl-CoA. (S)-3-Hydroxy-3-methylglutaryl-CoA + CoA <=> Acetyl-CoA + H2O + Acetoacetyl-CoA (R01978, EC 2.3.3.10). Catalysed by hydroxymethylglutaryl-CoA synthase: NDAI0K00230 (NDAI_0K00230).
(3) (S)-3-Hydroxy-3-methylglutaryl-CoA <=> (R)-Mevalonate. (R)-Mevalonate + CoA + 2 NADP+ <=> (S)-3-Hydroxy-3-methylglutaryl-CoA + 2 NADPH + 2 H+ (R02082, EC 1.1.1.34). Catalysed by hydroxymethylglutaryl-CoA reductase (NADPH): NDAI0D03170 (NDAI_0D03170).
(4) (R)-Mevalonate <=> (R)-5-Phosphomevalonate. ATP + (R)-Mevalonate <=> ADP + (R)-5-Phosphomevalonate (R02245, EC 2.7.1.36). Catalysed by mevalonate kinase: NDAI0K01160 (NDAI_0K01160).
(5) (R)-5-Phosphomevalonate <=> (R)-5-Diphosphomevalonate. ATP + (R)-5-Phosphomevalonate <=> ADP + (R)-5-Diphosphomevalonate (R03245, EC 2.7.4.2). Catalysed by phosphomevalonate kinase: NDAI0C04150 (NDAI_0C04150).
(6) (R)-5-Diphosphomevalonate <=> Isopentenyl diphosphate. ATP + (R)-5-Diphosphomevalonate <=> ADP + Orthophosphate + Isopentenyl diphosphate + CO2 (R01121, EC 4.1.1.33). Catalysed by diphosphomevalonate decarboxylase: NDAI0K02340 (NDAI_0K02340).
(7) Isopentenyl diphosphate <=> Dimethylallyl diphosphate (R01123, EC 5.3.3.2). Catalysed by isopentenyl-diphosphate Delta-isomerase: NDAI0E02450 (NDAI_0E02450).

## Tryptophan biosynthesis, chorismate => tryptophan (module M00023, complete in this genome)
(1) Chorismate <=> Anthranilate. Chorismate + Ammonia <=> Anthranilate + Pyruvate + H2O (R00985, EC 4.1.3.27). Catalysed by anthranilate synthase / indole-3-glycerol phosphate synthase: NDAI0C02570 (NDAI_0C02570); anthranilate synthase component I: NDAI0A01740 (NDAI_0A01740). Alternatively: Chorismate + L-Glutamine <=> Anthranilate + Pyruvate + L-Glutamate (R00986, EC 4.1.3.27). Catalysed by anthranilate synthase / indole-3-glycerol phosphate synthase: NDAI0C02570; anthranilate synthase component I: NDAI0A01740.
(2) Anthranilate <=> N-(5-Phospho-D-ribosyl)anthranilate. N-(5-Phospho-D-ribosyl)anthranilate + Diphosphate <=> Anthranilate + 5-Phospho-alpha-D-ribose 1-diphosphate (R01073, EC 2.4.2.18). Catalysed by anthranilate phosphoribosyltransferase: NDAI0B05510 (NDAI_0B05510).
(3) N-(5-Phospho-D-ribosyl)anthranilate <=> 1-(2-Carboxyphenylamino)-1-deoxy-D-ribulose 5-phosphate (R03509, EC 5.3.1.24). Catalysed by phosphoribosylanthranilate isomerase: NDAI0G01570 (NDAI_0G01570).
(4) 1-(2-Carboxyphenylamino)-1-deoxy-D-ribulose 5-phosphate <=> Indoleglycerol phosphate. 1-(2-Carboxyphenylamino)-1-deoxy-D-ribulose 5-phosphate <=> Indoleglycerol phosphate + CO2 + H2O (R03508, EC 4.1.1.48). Catalysed by anthranilate synthase / indole-3-glycerol phosphate synthase: NDAI0C02570.
(5) Indoleglycerol phosphate <=> L-Tryptophan. L-Serine + Indoleglycerol phosphate <=> L-Tryptophan + D-Glyceraldehyde 3-phosphate + H2O (R02722, EC 4.2.1.20). Catalysed by tryptophan synthase: NDAI0H00580 (NDAI_0H00580).

## Glyoxylate cycle (module M00012, complete in this genome)
(1) Acetyl-CoA + Oxaloacetate <=> Citrate. Citrate + CoA <=> Acetyl-CoA + H2O + Oxaloacetate (R00351, EC 2.3.3.1). Catalysed by citrate synthase: NDAI0B02160 (NDAI_0B02160), NDAI0G04410 (NDAI_0G04410).
(2) Citrate <=> cis-Aconitate. Citrate <=> cis-Aconitate + H2O (R01325, EC 4.2.1.3). Catalysed by aconitate hydratase: NDAI0D02890 (NDAI_0D02890).
(3) cis-Aconitate <=> Isocitrate. Isocitrate <=> cis-Aconitate + H2O (R01900, EC 4.2.1.3). Catalysed by aconitate hydratase: NDAI0D02890.
(4) Isocitrate <=> Glyoxylate. Isocitrate <=> Succinate + Glyoxylate (R00479, EC 4.1.3.1). Catalysed by isocitrate/methylisocitrate lyase: NDAI0C06140 (NDAI_0C06140), NDAI0E04820 (NDAI_0E04820).
(5) Acetyl-CoA + Glyoxylate <=> (S)-Malate. (S)-Malate + CoA <=> Acetyl-CoA + H2O + Glyoxylate (R00472, EC 2.3.3.9). Catalysed by malate synthase: NDAI0F00990 (NDAI_0F00990), NDAI0F02780 (NDAI_0F02780).
(6) (S)-Malate <=> Oxaloacetate. (S)-Malate + NAD+ <=> Oxaloacetate + NADH + H+ (R00342, EC 1.1.1.37). Catalysed by malate dehydrogenase: NDAI0C00340 (NDAI_0C00340), NDAI0E01670 (NDAI_0E01670), NDAI0G03940 (NDAI_0G03940).

## Threonine biosynthesis, aspartate => homoserine => threonine (module M00018, complete in this genome)
(1) L-Aspartate <=> 4-Phospho-L-aspartate. ATP + L-Aspartate <=> ADP + 4-Phospho-L-aspartate (R00480, EC 2.7.2.4). Catalysed by aspartate kinase: NDAI0E04700 (NDAI_0E04700).
(2) 4-Phospho-L-aspartate <=> L-Aspartate 4-semialdehyde. L-Aspartate 4-semialdehyde + Orthophosphate + NADP+ <=> 4-Phospho-L-aspartate + NADPH + H+ (R02291, EC 1.2.1.11). Catalysed by aspartate-semialdehyde dehydrogenase: NDAI0J00890 (NDAI_0J00890).
(3) L-Aspartate 4-semialdehyde <=> L-Homoserine. L-Homoserine + NAD+ <=> L-Aspartate 4-semialdehyde + NADH + H+ (R01773, EC 1.1.1.3). Catalysed by homoserine dehydrogenase: NDAI0D03360 (NDAI_0D03360). Alternatively: L-Homoserine + NADP+ <=> L-Aspartate 4-semialdehyde + NADPH + H+ (R01775, EC 1.1.1.3). Catalysed by homoserine dehydrogenase: NDAI0D03360.
(4) L-Homoserine <=> O-Phospho-L-homoserine. ATP + L-Homoserine <=> ADP + O-Phospho-L-homoserine (R01771, EC 2.7.1.39). Catalysed by homoserine kinase: NDAI0D01810 (NDAI_0D01810).
(5) O-Phospho-L-homoserine <=> L-Threonine. O-Phospho-L-homoserine + H2O <=> L-Threonine + Orthophosphate (R01466, EC 4.2.3.1). Catalysed by threonine synthase: NDAI0I00480 (NDAI_0I00480).

## Leucine biosynthesis, 2-oxoisovalerate => 2-oxoisocaproate (module M00432, complete in this genome)
(1) 3-Methyl-2-oxobutanoic acid + Acetyl-CoA <=> alpha-Isopropylmalate. alpha-Isopropylmalate + CoA <=> Acetyl-CoA + 3-Methyl-2-oxobutanoic acid + H2O (R01213, EC 2.3.3.13). Catalysed by 2-isopropylmalate synthase: NDAI0B04230 (NDAI_0B04230).
(2) alpha-Isopropylmalate <=> (2R,3S)-3-Isopropylmalate. alpha-Isopropylmalate <=> 2-Isopropylmaleate + H2O (R03968, EC 4.2.1.33). Catalysed by 3-isopropylmalate dehydratase: NDAI0A03320 (NDAI_0A03320), NDAI0D03580 (NDAI_0D03580). Then: (2R,3S)-3-Isopropylmalate <=> 2-Isopropylmaleate + H2O (R04001, EC 4.2.1.33). Catalysed by 3-isopropylmalate dehydratase: NDAI0A03320, NDAI0D03580.
(3) (2R,3S)-3-Isopropylmalate => 4-Methyl-2-oxopentanoate. (2R,3S)-3-Isopropylmalate + NAD+ <=> (2S)-2-Isopropyl-3-oxosuccinate + NADH + H+ (R04426, EC 1.1.1.85). Catalysed by 3-isopropylmalate dehydrogenase: NDAI0G04230 (NDAI_0G04230). Then: 4-Methyl-2-oxopentanoate + CO2 <=> (2S)-2-Isopropyl-3-oxosuccinate (R01652). Non-enzymatic.

## Phenylalanine biosynthesis, chorismate => phenylpyruvate => phenylalanine (module M00024, complete in this genome)
(1) Chorismate <=> Prephenate (R01715, EC 5.4.99.5). Catalysed by chorismate mutase: NDAI0A05230 (NDAI_0A05230).
(2) Prephenate <=> Phenylpyruvate. Prephenate <=> Phenylpyruvate + H2O + CO2 (R01373, EC 4.2.1.51). Catalysed by prephenate dehydratase: NDAI0G01530 (NDAI_0G01530).
(3) Phenylpyruvate <=> L-Phenylalanine. L-Phenylalanine + 2-Oxoglutarate <=> Phenylpyruvate + L-Glutamate (R00694, EC 2.6.1.1, 2.6.1.5, 2.6.1.57, 2.6.1.9). Catalysed by histidinol-phosphate aminotransferase: NDAI0B03730; aromatic amino acid aminotransferase I / 2-aminoadipate transaminase: NDAI0I02830 (NDAI_0I02830); aromatic amino acid aminotransferase II: NDAI0B04550 (NDAI_0B04550); aspartate aminotransferase, cytoplasmic: NDAI0E01910 (NDAI_0E01910); aspartate aminotransferase, mitochondrial: NDAI0H02180 (NDAI_0H02180), NDAI0K02720 (NDAI_0K02720).

## C10-C20 isoprenoid biosynthesis, non-plant eukaryotes (module M00367, complete in this genome)
(1) Dimethylallyl diphosphate + Isopentenyl diphosphate <=> Geranyl diphosphate. Dimethylallyl diphosphate + Isopentenyl diphosphate <=> Diphosphate + Geranyl diphosphate (R01658, EC 2.5.1.1). Catalysed by farnesyl diphosphate synthase: NDAI0A00910 (NDAI_0A00910); geranylgeranyl diphosphate synthase, type III: NDAI0E02850 (NDAI_0E02850).
(2) Geranyl diphosphate + Isopentenyl diphosphate <=> trans,trans-Farnesyl diphosphate. Geranyl diphosphate + Isopentenyl diphosphate <=> Diphosphate + trans,trans-Farnesyl diphosphate (R02003, EC 2.5.1.10). Catalysed by farnesyl diphosphate synthase: NDAI0A00910; geranylgeranyl diphosphate synthase, type III: NDAI0E02850.
(3) trans,trans-Farnesyl diphosphate + Isopentenyl diphosphate <=> Geranylgeranyl diphosphate. trans,trans-Farnesyl diphosphate + Isopentenyl diphosphate <=> Diphosphate + Geranylgeranyl diphosphate (R02061, EC 2.5.1.29). Catalysed by geranylgeranyl diphosphate synthase, type III: NDAI0E02850.

## Photorespiration (module M00532, partly present)
(1) D-Ribulose 1,5-bisphosphate <=> 2-Phosphoglycolate + 3-Phospho-D-glycerate. Reaction R03140. No gene is listed for this step.
(2) 2-Phosphoglycolate <=> Glycolate. Reaction R01334. No gene is listed for this step.
(3) Glycolate + Oxygen <=> Glyoxylate + Hydrogen peroxide. Reaction R00475. No gene is listed for this step.
(4) Hydrogen peroxide <=> Oxygen. 2 Hydrogen peroxide <=> Oxygen + 2 H2O (R00009, EC 1.11.1.6). Catalysed by catalase: NDAI0C05230 (NDAI_0C05230), NDAI0G01320 (NDAI_0G01320).
(5) From the product of step 3: Glyoxylate + L-Glutamate <=> 2-Oxoglutarate + Glycine. Glycine + 2-Oxoglutarate <=> Glyoxylate + L-Glutamate (R00372, EC 2.6.1.44). Catalysed by alanine-glyoxylate transaminase / serine-glyoxylate transaminase / serine-pyruvate transaminase: NDAI0G03130 (NDAI_0G03130).
  Alternative to step 5: Glyoxylate => Glycine. L-Alanine + Glyoxylate <=> Pyruvate + Glycine (R00369, EC 2.6.1.44). Catalysed by alanine-glyoxylate transaminase / serine-glyoxylate transaminase / serine-pyruvate transaminase: NDAI0G03130.
(6) Glycine <=> L-Serine. 5,10-Methylenetetrahydrofolate + Glycine + H2O <=> Tetrahydrofolate + L-Serine (R00945, EC 2.1.2.1). Catalysed by glycine hydroxymethyltransferase: NDAI0B04670 (NDAI_0B04670), NDAI0G03140 (NDAI_0G03140).
(7) L-Serine + Glyoxylate <=> Hydroxypyruvate + Glycine (R00588, EC 2.6.1.45). Catalysed by alanine-glyoxylate transaminase / serine-glyoxylate transaminase / serine-pyruvate transaminase: NDAI0G03130.
(8) Hydroxypyruvate <=> D-Glycerate. D-Glycerate + NAD+ <=> Hydroxypyruvate + NADH + H+ (R01388, EC 1.1.1.26). Catalysed by glyoxylate reductase: NDAI0F04250 (NDAI_0F04250).
(9) D-Glycerate <=> 3-Phospho-D-glycerate. ATP + D-Glycerate <=> ADP + 3-Phospho-D-glycerate (R01514, EC 2.7.1.31). Catalysed by D-glycerate 3-kinase: NDAI0D02280 (NDAI_0D02280).
(10) From the product of step 7: Glycine <=> Ammonia. Glycine + Tetrahydrofolate + NAD+ <=> 5,10-Methylenetetrahydrofolate + Ammonia + CO2 + NADH + H+ (R01221, EC 1.4.1.27). Catalysed by glycine cleavage system P protein (glycine dehydrogenase): NDAI0I01060 (NDAI_0I01060); dihydrolipoyl dehydrogenase: NDAI0C06400 (NDAI_0C06400); glycine cleavage system T protein (aminomethyltransferase): NDAI0A05880 (NDAI_0A05880); glycine cleavage system H protein: NDAI0H01930 (NDAI_0H01930).

## Riboflavin biosynthesis, plants and bacteria, GTP => riboflavin/FMN/FAD (module M00125, partly present)
(1) GTP <=> 2,5-Diamino-6-(5-phospho-D-ribosylamino)pyrimidin-4(3H)-one. GTP + 4 H2O <=> Formate + 2,5-Diamino-6-(5-phospho-D-ribosylamino)pyrimidin-4(3H)-one + 2 Orthophosphate (R00425, EC 3.5.4.25). Catalysed by GTP cyclohydrolase II: NDAI0A05390 (NDAI_0A05390).
(2) 2,5-Diamino-6-(5-phospho-D-ribosylamino)pyrimidin-4(3H)-one <=> 5-Amino-6-(5'-phosphoribosylamino)uracil. Reaction R03459. No gene is listed for this step.
(3) 5-Amino-6-(5'-phosphoribosylamino)uracil <=> 5-Amino-6-(5'-phospho-D-ribitylamino)uracil. Reaction R03458. No gene is listed for this step.
(4) 5-Amino-6-(5'-phospho-D-ribitylamino)uracil <=> 5-Amino-6-(1-D-ribitylamino)uracil. Reaction R07280. No gene is listed for this step.
(5) New starting compound: D-Ribulose 5-phosphate <=> L-3,4-Dihydroxybutan-2-one 4-phosphate. D-Ribulose 5-phosphate <=> L-3,4-Dihydroxybutan-2-one 4-phosphate + Formate (R07281, EC 4.1.99.12). Catalysed by 3,4-dihydroxy 2-butanone 4-phosphate synthase: NDAI0A07060 (NDAI_0A07060).
(6) 5-Amino-6-(1-D-ribitylamino)uracil + L-3,4-Dihydroxybutan-2-one 4-phosphate <=> 6,7-Dimethyl-8-(D-ribityl)lumazine. 5-Amino-6-(1-D-ribitylamino)uracil + L-3,4-Dihydroxybutan-2-one 4-phosphate <=> 6,7-Dimethyl-8-(D-ribityl)lumazine + 2 H2O + Orthophosphate (R04457, EC 2.5.1.78). Catalysed by 6,7-dimethyl-8-ribityllumazine synthase: NDAI0G03730 (NDAI_0G03730).
(7) 6,7-Dimethyl-8-(D-ribityl)lumazine <=> Riboflavin. 2 6,7-Dimethyl-8-(D-ribityl)lumazine <=> Riboflavin + 5-Amino-6-(1-D-ribitylamino)uracil (R00066, EC 2.5.1.9). Catalysed by riboflavin synthase: NDAI0E03500 (NDAI_0E03500).
(8) Riboflavin <=> FMN. ATP + Riboflavin <=> ADP + FMN (R00549, EC 2.7.1.26). Catalysed by riboflavin kinase: NDAI0C05050 (NDAI_0C05050).
(9) FMN <=> FAD. ATP + FMN <=> Diphosphate + FAD (R00161, EC 2.7.7.2). Catalysed by FAD synthetase: NDAI0A06720 (NDAI_0A06720).

## Siroheme biosynthesis, glutamyl-tRNA => siroheme (module M00846, partly present)
(1) L-Glutamyl-tRNA(Glu) <=> (S)-4-Amino-5-oxopentanoate. Reaction R04109. No gene is listed for this step.
(2) (S)-4-Amino-5-oxopentanoate <=> 5-Aminolevulinate. Reaction R02272. No gene is listed for this step.
(3) 5-Aminolevulinate <=> Porphobilinogen. Reaction R00036 (NDAI0D03830), as in step 2 of module M00868.
(4) Porphobilinogen <=> Hydroxymethylbilane. Reaction R00084 (NDAI0E03290), as in step 3 of module M00868.
(5) Hydroxymethylbilane <=> Uroporphyrinogen III. Reaction R03165 (NDAI0E00840), as in step 4 of module M00868.
(6) Uroporphyrinogen III <=> Precorrin 2. 2 S-Adenosyl-L-methionine + Uroporphyrinogen III <=> 2 S-Adenosyl-L-homocysteine + Precorrin 2 (R03194, EC 2.1.1.107). Catalysed by uroporphyrin-III C-methyltransferase: NDAI0H00620 (NDAI_0H00620).
(7) Precorrin 2 <=> Sirohydrochlorin. Precorrin 2 + NAD+ <=> Sirohydrochlorin + NADH + H+ (R03947, EC 1.3.1.76). Catalysed by precorrin-2 dehydrogenase / sirohydrochlorin ferrochelatase: NDAI0F01760 (NDAI_0F01760).
(8) Sirohydrochlorin <=> Siroheme. Siroheme + 2 H+ <=> Fe2+ + Sirohydrochlorin (R02864, EC 4.99.1.4). Catalysed by precorrin-2 dehydrogenase / sirohydrochlorin ferrochelatase: NDAI0F01760.

## Pantothenate biosynthesis, valine/L-aspartate => pantothenate (module M00119, partly present)
(1) L-Valine <=> 3-Methyl-2-oxobutanoic acid. Reaction R01214 (NDAI0D03470, NDAI0J02960), as in step 5 of module M00019.
(2) 3-Methyl-2-oxobutanoic acid <=> 2-Dehydropantoate. 5,10-Methylenetetrahydrofolate + 3-Methyl-2-oxobutanoic acid + H2O <=> Tetrahydrofolate + 2-Dehydropantoate (R01226, EC 2.1.2.11). Catalysed by 3-methyl-2-oxobutanoate hydroxymethyltransferase: NDAI0C05760 (NDAI_0C05760).
(3) 2-Dehydropantoate <=> (R)-Pantoate. (R)-Pantoate + NADP+ <=> 2-Dehydropantoate + NADPH + H+ (R02472, EC 1.1.1.169). Catalysed by 2-dehydropantoate 2-reductase: NDAI0C02070 (NDAI_0C02070), NDAI0D01570 (NDAI_0D01570).
(4) New starting compound: L-Aspartate <=> beta-Alanine. L-Aspartate <=> beta-Alanine + CO2 (R00489, EC 4.1.1.15). Catalysed by glutamate decarboxylase: NDAI0K00690 (NDAI_0K00690).
